# Cardiolipin Biosynthesis CL(10:0/13:0/19:0/21:0) (SMP0598956)

Organism: Rattus norvegicus
Category: Metabolite Pathway / Metabolic
Propagated by homology from SMP0177117

## Summary
Cardiolipin (CL) is an important component of the inner mitochondrial membrane where it constitutes about 20% of the total lipid composition. It is essential for the optimal function of numerous enzymes that are involved in mitochondrial energy metabolism (Wikipedia). Cardiolipin biosynthesis occurs mainly in the mitochondria, but there also exists an alternative synthesis route for CDP-diacylglycerol that takes place in the endoplasmic reticulum. This second route may supplement this pathway. All membrane-localized enzymes are coloured dark green in the image. First, dihydroxyacetone phosphate (or glycerone phosphate) from glycolysis is used by the cytosolic enzyme glycerol-3-phosphate dehydrogenase [NAD(+)] to synthesize sn-glycerol 3-phosphate. Second, the mitochondrial outer membrane enzyme glycerol-3-phosphate acyltransferase esterifies an acyl-group to the sn-1 position of sn-glycerol 3-phosphate to form 1-acyl-sn-glycerol 3-phosphate (lysophosphatidic acid or LPA). Third, the enzyme 1-acyl-sn-glycerol-3-phosphate acyltransferase converts LPA into phosphatidic acid (PA or 1,2-diacyl-sn-glycerol 3-phosphate) by esterifying an acyl-group to the sn-2 position of the glycerol backbone. PA is then transferred to the inner mitochondrial membrane to continue cardiolipin synthesis. Fourth, magnesium-dependent phosphatidate cytidylyltransferase catalyzes the conversion of PA into CDP-diacylglycerol. Fifth, CDP-diacylglycerol--glycerol-3-phosphate 3-phosphatidyltransferase synthesizes phosphatidylglycerophosphate (PGP). Sixth, phosphatidylglycerophosphatase and protein-tyrosine phosphatase dephosphorylates PGP to form phosphatidylglycerol (PG). Last, cardiolipin synthase catalyzes the synthesis of cardiolipin by transferring a phosphatidyl group from a second CDP-diacylglycerol to PG. It requires a divalent metal cation cofactor.

## References
PMID 15057822, PMID 22673903, PMID 15489334, PMID 15632090